Lactose and Galactose Uptake and Utilization in Pseudoalteromonas translucida TAC125
Subsystem of Pseudoalteromonas haloplanktis TAC125 SEED model (ModelSEED/ProjectNotebooks), a genome-scale metabolic model of Pseudoalteromonas translucida TAC125. It holds 3 reactions and 3 genes.

1. alpha-D-Glucose 1-epimerase, EC 5.1.3.3
   D-Glucose <=> beta-D-Glucose  (cytosol)
   Genes: peg.1159

2. ATP:D-galactose 1-phosphotransferase, EC 2.7.1.6
   ATP + Galactose <=> ADP + D-Galactose 1-phosphate  (cytosol)
   Genes: peg.1161

3. UTP:alpha-D-hexose-1-phosphate uridylyltransferase, EC 2.7.7.10
   UTP + D-Galactose 1-phosphate <=> PPi + UDP-galactose  (cytosol)
   Genes: peg.1162

Genes: peg.1159, peg.1161, peg.1162